A KEGG organism pathway
Organism: Wolbachia endosymbiont of Dirofilaria (Dirofilaria) immitis (Prokaryotes > Bacteria > Alphaproteobacteria > Wolbachia) (part 2 of 3)
Derived from the reference map by orthology, which does not show that the pathway is active here.

Reaction sequence 13 (genes listed for only part of it)
11) Sedoheptulose 7-phosphate + D-Glyceraldehyde 3-phosphate <=> D-Ribose 5-phosphate + D-Xylulose 5-phosphate (R01641, EC 2.2.1.1). Catalysed by transketolase: tkt.
12) D-Ribose 5-phosphate <=> D-Ribulose 5-phosphate. Reaction R01056. No gene is listed for this step.
13) From the product of step 11: D-Xylulose 5-phosphate <=> D-Ribulose 5-phosphate. D-Ribulose 5-phosphate <=> D-Xylulose 5-phosphate (R01529, EC 5.1.3.1). Catalysed by ribulose-phosphate 3-epimerase: GOY12_02475.
14) D-Ribulose 5-phosphate <=> D-Ribulose 1,5-bisphosphate. Reaction R01523. No gene is listed for this step.

Reaction sequence 14 (genes listed for only part of it)
1) L-Aspartate <=> 4-Phospho-L-aspartate. ATP + L-Aspartate <=> ADP + 4-Phospho-L-aspartate (R00480, EC 2.7.2.4). Catalysed by aspartate kinase: GOY12_02410.
2) 4-Phospho-L-aspartate <=> L-Aspartate 4-semialdehyde. L-Aspartate 4-semialdehyde + Orthophosphate + NADP+ <=> 4-Phospho-L-aspartate + NADPH + H+ (R02291, EC 1.2.1.11). Catalysed by aspartate-semialdehyde dehydrogenase: GOY12_03330.
3) L-Aspartate 4-semialdehyde <=> (2S,4S)-4-Hydroxy-2,3,4,5-tetrahydrodipicolinate. L-Aspartate 4-semialdehyde + Pyruvate <=> (2S,4S)-4-Hydroxy-2,3,4,5-tetrahydrodipicolinate + H2O (R10147, EC 4.3.3.7). Catalysed by 4-hydroxy-tetrahydrodipicolinate synthase: GOY12_02685.
4) (2S,4S)-4-Hydroxy-2,3,4,5-tetrahydrodipicolinate <=> 2,3,4,5-Tetrahydrodipicolinate. 2,3,4,5-Tetrahydrodipicolinate + NAD+ + H2O <=> (2S,4S)-4-Hydroxy-2,3,4,5-tetrahydrodipicolinate + NADH + H+ (R04198, EC 1.17.1.8). Catalysed by 4-hydroxy-tetrahydrodipicolinate reductase: GOY12_01870. Alternatively: 2,3,4,5-Tetrahydrodipicolinate + NADP+ + H2O <=> (2S,4S)-4-Hydroxy-2,3,4,5-tetrahydrodipicolinate + NADPH + H+ (R04199, EC 1.17.1.8). Catalysed by 4-hydroxy-tetrahydrodipicolinate reductase: GOY12_01870.
5) 2,3,4,5-Tetrahydrodipicolinate <=> N-Succinyl-2-L-amino-6-oxoheptanedioate. Succinyl-CoA + 2,3,4,5-Tetrahydrodipicolinate + H2O <=> CoA + N-Succinyl-2-L-amino-6-oxoheptanedioate (R04365, EC 2.3.1.117). Catalysed by 2,3,4,5-tetrahydropyridine-2,6-dicarboxylate N-succinyltransferase: dapD (GOY12_00710).
6) N-Succinyl-2-L-amino-6-oxoheptanedioate <=> N-Succinyl-LL-2,6-diaminoheptanedioate. N-Succinyl-LL-2,6-diaminoheptanedioate + 2-Oxoglutarate <=> N-Succinyl-2-L-amino-6-oxoheptanedioate + L-Glutamate (R04475, EC 2.6.1.17). Catalysed by acetylornithine/N-succinyldiaminopimelate aminotransferase: GOY12_03195.
7) N-Succinyl-LL-2,6-diaminoheptanedioate <=> LL-2,6-Diaminoheptanedioate. N-Succinyl-LL-2,6-diaminoheptanedioate + H2O <=> Succinate + LL-2,6-Diaminoheptanedioate (R02734, EC 3.5.1.18). Catalysed by succinyl-diaminopimelate desuccinylase: dapE (GOY12_00945).
8) LL-2,6-Diaminoheptanedioate <=> meso-2,6-Diaminoheptanedioate (R02735, EC 5.1.1.7). Catalysed by diaminopimelate epimerase: dapF (GOY12_02045).
9) meso-2,6-Diaminoheptanedioate <=> L-Lysine. Reaction R00451. No gene is listed for this step.

Reaction sequence 15 (genes listed for only part of it)
1) L-Glutamate <=> L-Glutamyl-tRNA(Glu). tRNA(Glu) + L-Glutamate + ATP <=> L-Glutamyl-tRNA(Glu) + Diphosphate + AMP (R05578, EC 6.1.1.17). Catalysed by glutamyl-tRNA synthetase: GOY12_00260, GOY12_00730.
2) L-Glutamyl-tRNA(Glu) <=> (S)-4-Amino-5-oxopentanoate. Reaction R04109. No gene is listed for this step.
3) (S)-4-Amino-5-oxopentanoate <=> 5-Aminolevulinate. Reaction R02272. No gene is listed for this step.
4) 5-Aminolevulinate <=> Porphobilinogen. 2 5-Aminolevulinate <=> Porphobilinogen + 2 H2O (R00036, EC 4.2.1.24). Catalysed by porphobilinogen synthase: hemB (GOY12_02680).
5) Porphobilinogen <=> Hydroxymethylbilane. 4 Porphobilinogen + H2O <=> Hydroxymethylbilane + 4 Ammonia (R00084, EC 2.5.1.61). Catalysed by hydroxymethylbilane synthase: hemC (GOY12_01470).
6) Hydroxymethylbilane <=> Uroporphyrinogen III. Hydroxymethylbilane <=> Uroporphyrinogen III + H2O (R03165, EC 4.2.1.75). Catalysed by uroporphyrinogen-III synthase: GOY12_01560.
7) Uroporphyrinogen III <=> Coproporphyrinogen III. Uroporphyrinogen III <=> Coproporphyrinogen III + 4 CO2 (R03197, EC 4.1.1.37). Catalysed by uroporphyrinogen decarboxylase: GOY12_00010.
8) Coproporphyrinogen III <=> Protoporphyrinogen IX. Coproporphyrinogen III + Oxygen <=> Protoporphyrinogen IX + 2 CO2 + 2 H2O (R03220, EC 1.3.3.3). Catalysed by coproporphyrinogen III oxidase: hemF (GOY12_01695).
9) Protoporphyrinogen IX <=> Protoporphyrin. Protoporphyrinogen IX + 3 Acceptor <=> Protoporphyrin + 3 Reduced acceptor (R12605, EC 1.3.99.-). Catalysed by protoporphyrinogen IX oxidase: hemJ (GOY12_01850).
10) Protoporphyrin <=> Heme. Protoporphyrin + Fe2+ <=> Heme + 2 H+ (R00310, EC 4.98.1.1). Catalysed by protoporphyrin/coproporphyrin ferrochelatase: hemH (GOY12_01510).

Reaction sequence 16 (genes listed for only part of it)
1) Malonyl-[acyl-carrier protein] <=> Malonyl-[acp] methyl ester. Reaction R09543. No gene is listed for this step.
2) Malonyl-[acp] methyl ester <=> 3-Ketoglutaryl-[acp] methyl ester. Malonyl-[acp] methyl ester + Malonyl-[acyl-carrier protein] <=> 3-Ketoglutaryl-[acp] methyl ester + CO2 + Acyl-carrier protein (R10115, EC 2.3.1.179). Catalysed by 3-oxoacyl-[acyl-carrier-protein] synthase II: fabF.
3) 3-Ketoglutaryl-[acp] methyl ester <=> 3-Hydroxyglutaryl-[acp] methyl ester. 3-Ketoglutaryl-[acp] methyl ester + NADPH + H+ <=> 3-Hydroxyglutaryl-[acp] methyl ester + NADP+ (R10116, EC 1.1.1.100). Catalysed by 3-oxoacyl-[acyl-carrier protein] reductase: fabG.
4) 3-Hydroxyglutaryl-[acp] methyl ester <=> Enoylglutaryl-[acp] methyl ester. 3-Hydroxyglutaryl-[acp] methyl ester <=> Enoylglutaryl-[acp] methyl ester + H2O (R10117, EC 4.2.1.59). Catalysed by 3-hydroxyacyl-[acyl-carrier-protein] dehydratase: fabZ.
5) Enoylglutaryl-[acp] methyl ester <=> Glutaryl-[acp] methyl ester. Enoylglutaryl-[acp] methyl ester + NADPH + H+ <=> Glutaryl-[acp] methyl ester + NADP+ (R10118, EC 1.3.1.10). Catalysed by enoyl-[acyl-carrier protein] reductase I: GOY12_03000.
6) Glutaryl-[acp] methyl ester <=> 3-Ketopimeloyl-[acp] methyl ester. Glutaryl-[acp] methyl ester + Malonyl-[acyl-carrier protein] <=> 3-Ketopimeloyl-[acp] methyl ester + CO2 + Acyl-carrier protein (R10119, EC 2.3.1.179). Catalysed by 3-oxoacyl-[acyl-carrier-protein] synthase II: fabF.
7) 3-Ketopimeloyl-[acp] methyl ester <=> 3-Hydroxypimeloyl-[acp] methyl ester. 3-Ketopimeloyl-[acp] methyl ester + NADPH + H+ <=> 3-Hydroxypimeloyl-[acp] methyl ester + NADP+ (R10120, EC 1.1.1.100). Catalysed by 3-oxoacyl-[acyl-carrier protein] reductase: fabG.
8) 3-Hydroxypimeloyl-[acp] methyl ester <=> Enoylpimeloyl-[acp] methyl ester. 3-Hydroxypimeloyl-[acp] methyl ester <=> Enoylpimeloyl-[acp] methyl ester + H2O (R10121, EC 4.2.1.59). Catalysed by 3-hydroxyacyl-[acyl-carrier-protein] dehydratase: fabZ.
9) Enoylpimeloyl-[acp] methyl ester <=> Pimeloyl-[acyl-carrier protein] methyl ester. Enoylpimeloyl-[acp] methyl ester + NADPH + H+ <=> Pimeloyl-[acyl-carrier protein] methyl ester + NADP+ (R10122, EC 1.3.1.10). Catalysed by enoyl-[acyl-carrier protein] reductase I: GOY12_03000.
10) Pimeloyl-[acyl-carrier protein] methyl ester <=> Pimeloyl-[acyl-carrier protein]. Reaction R09725. No gene is listed for this step.

Reaction sequence 17 (genes listed for only part of it)
1) GTP <=> 2,5-Diamino-6-(5-phospho-D-ribosylamino)pyrimidin-4(3H)-one. GTP + 4 H2O <=> Formate + 2,5-Diamino-6-(5-phospho-D-ribosylamino)pyrimidin-4(3H)-one + 2 Orthophosphate (R00425, EC 3.5.4.25). Catalysed by GTP cyclohydrolase II: ribA (GOY12_02295).
2) 2,5-Diamino-6-(5-phospho-D-ribosylamino)pyrimidin-4(3H)-one <=> Dihydroneopterin phosphate. Reaction R11072. No gene is listed for this step.
3) Dihydroneopterin phosphate <=> 7,8-Dihydroneopterin. Reaction R04621. No gene is listed for this step.
4) 7,8-Dihydroneopterin <=> 6-(Hydroxymethyl)-7,8-dihydropterin. 7,8-Dihydroneopterin <=> Glycolaldehyde + 6-(Hydroxymethyl)-7,8-dihydropterin (R03504, EC 4.1.2.25). Catalysed by 7,8-dihydroneopterin aldolase/epimerase/oxygenase: GOY12_01375.
5) 6-(Hydroxymethyl)-7,8-dihydropterin <=> 6-Hydroxymethyl-7,8-dihydropterin diphosphate. ATP + 6-(Hydroxymethyl)-7,8-dihydropterin <=> AMP + 6-Hydroxymethyl-7,8-dihydropterin diphosphate (R03503, EC 2.7.6.3). Catalysed by 2-amino-4-hydroxy-6-hydroxymethyldihydropteridine diphosphokinase / dihydropteroate synthase: folP (GOY12_01380).
6) From the product of step 4: 6-(Hydroxymethyl)-7,8-dihydropterin <=> Dihydropteroate. 6-(Hydroxymethyl)-7,8-dihydropterin + 4-Aminobenzoate <=> Dihydropteroate + H2O (R03066, EC 2.5.1.15). Catalysed by 2-amino-4-hydroxy-6-hydroxymethyldihydropteridine diphosphokinase / dihydropteroate synthase: folP.
7) From the product of step 5: 6-Hydroxymethyl-7,8-dihydropterin diphosphate <=> Dihydropteroate. 6-Hydroxymethyl-7,8-dihydropterin diphosphate + 4-Aminobenzoate <=> Diphosphate + Dihydropteroate (R03067, EC 2.5.1.15). Catalysed by 2-amino-4-hydroxy-6-hydroxymethyldihydropteridine diphosphokinase / dihydropteroate synthase: folP.
8) Dihydropteroate <=> Dihydrofolate. ATP + Dihydropteroate + L-Glutamate <=> ADP + Orthophosphate + Dihydrofolate (R02237, EC 6.3.2.12, 6.3.2.17). Catalysed by dihydrofolate synthase / folylpolyglutamate synthase: GOY12_02405.
9) Dihydrofolate <=> Tetrahydrofolate. Tetrahydrofolate + NAD+ <=> Dihydrofolate + NADH + H+ (R00936, EC 1.5.1.3). Catalysed by dihydrofolate reductase: GOY12_01385. Alternatively: Tetrahydrofolate + NADP+ <=> Dihydrofolate + NADPH + H+ (R00939, EC 1.5.1.3). Catalysed by dihydrofolate reductase: GOY12_01385.

Reaction sequence 18 (genes listed for only part of it)
1) Oxaloacetate <=> Phosphoenolpyruvate. Reaction R00431 or R00726 or R00341. No gene is listed for this step.
2) Phosphoenolpyruvate <=> 2-Phospho-D-glycerate. 2-Phospho-D-glycerate <=> Phosphoenolpyruvate + H2O (R00658, EC 4.2.1.11). Catalysed by enolase 1/2/3: GOY12_03585.
3) 2-Phospho-D-glycerate <=> 3-Phospho-D-glycerate (R01518, EC 5.4.2.12). Catalysed by 2,3-bisphosphoglycerate-independent phosphoglycerate mutase: GOY12_03565.
4) 3-Phospho-D-glycerate <=> 3-Phospho-D-glyceroyl phosphate. Reaction R01512 (pgk), as in step 2 of reaction sequence 13.
5) 3-Phospho-D-glyceroyl phosphate <=> D-Glyceraldehyde 3-phosphate. Reaction R01061 (gap), as in step 3 of reaction sequence 13.
6) D-Glyceraldehyde 3-phosphate <=> Glycerone phosphate. Reaction R01015 (GOY12_00145), as in step 4 of reaction sequence 13.
7) Glycerone phosphate + D-Glyceraldehyde 3-phosphate <=> D-Fructose 1,6-bisphosphate. Reaction R01068 (GOY12_00225), as in step 5 of reaction sequence 13.
8) D-Fructose 1,6-bisphosphate <=> D-Fructose 6-phosphate. Reaction R00762 (glpX), as in step 6 of reaction sequence 13.

Reaction sequence 19 (genes listed for only part of it)
1) Chorismate <=> 4-Hydroxybenzoate. Reaction R01302. No gene is listed for this step.
2) 4-Hydroxybenzoate + all-trans-Polyprenyl diphosphate <=> 4-Hydroxy-3-polyprenylbenzoate. all-trans-Polyprenyl diphosphate + 4-Hydroxybenzoate <=> 4-Hydroxy-3-polyprenylbenzoate + Diphosphate (R05000, EC 2.5.1.39). Catalysed by 4-hydroxybenzoate polyprenyltransferase: GOY12_02640.
3) 4-Hydroxy-3-polyprenylbenzoate <=> 2-Polyprenylphenol. 2-Polyprenylphenol + CO2 <=> 4-Hydroxy-3-polyprenylbenzoate (R04985, EC 4.1.1.98). Catalysed by 4-hydroxy-3-polyprenylbenzoate decarboxylase: GOY12_01345; flavin prenyltransferase: GOY12_03210.
4) 2-Polyprenylphenol <=> 2-Polyprenyl-6-hydroxyphenol. Reaction R08768. No gene is listed for this step.
5) 2-Polyprenyl-6-hydroxyphenol <=> 2-Polyprenyl-6-methoxyphenol. 2-Polyprenyl-6-hydroxyphenol + S-Adenosyl-L-methionine <=> 2-Polyprenyl-6-methoxyphenol + S-Adenosyl-L-homocysteine (R08769, EC 2.1.1.222). Catalysed by 2-polyprenyl-6-hydroxyphenyl methylase / 3-demethylubiquinone-9 3-methyltransferase: ubiG (GOY12_01645).
6) 2-Polyprenyl-6-methoxyphenol <=> 2-Methoxy-6-all-trans-polyprenyl-1,4-benzoquinol. 2-Polyprenyl-6-methoxyphenol + Oxygen <=> 2-Methoxy-6-all-trans-polyprenyl-1,4-benzoquinol + H2O (R12658, EC 1.14.13.-). Catalysed by 2-octaprenyl-6-methoxyphenol hydroxylase: ubiH (GOY12_01305).
7) 2-Methoxy-6-all-trans-polyprenyl-1,4-benzoquinol <=> 5-Methoxy-2-methyl-3-(all-trans-polyprenyl)benzene-1,4-diol. S-Adenosyl-L-methionine + 2-Methoxy-6-all-trans-polyprenyl-1,4-benzoquinol <=> S-Adenosyl-L-homocysteine + 5-Methoxy-2-methyl-3-(all-trans-polyprenyl)benzene-1,4-diol (R09737, EC 2.1.1.201). Catalysed by demethylmenaquinone methyltransferase / 2-methoxy-6-polyprenyl-1,4-benzoquinol methylase: ubiE (GOY12_01820).
8) 5-Methoxy-2-methyl-3-(all-trans-polyprenyl)benzene-1,4-diol <=> 3-Demethylubiquinol. 5-Methoxy-2-methyl-3-(all-trans-polyprenyl)benzene-1,4-diol + Reduced acceptor + Oxygen <=> 3-Demethylubiquinol + Acceptor + H2O (R12067, EC 1.14.99.60). Catalysed by 3-demethoxyubiquinol 3-hydroxylase: GOY12_00850.
9) 3-Demethylubiquinol <=> Ubiquinol. S-Adenosyl-L-methionine + 3-Demethylubiquinol <=> S-Adenosyl-L-homocysteine + Ubiquinol (R12657, EC 2.1.1.64). Catalysed by 2-polyprenyl-6-hydroxyphenyl methylase / 3-demethylubiquinone-9 3-methyltransferase: ubiG.

Reaction sequence 20
1) L-Glutamine <=> Carbamoyl phosphate. 2 ATP + L-Glutamine + HCO3- + H2O <=> 2 ADP + Orthophosphate + L-Glutamate + Carbamoyl phosphate (R00575, EC 6.3.5.5). Catalysed by carbamoyl-phosphate synthase large subunit: carB (GOY12_01220); carbamoyl-phosphate synthase small subunit: carA (GOY12_01000).
2) Carbamoyl phosphate <=> N-Carbamoyl-L-aspartate. Carbamoyl phosphate + L-Aspartate <=> Orthophosphate + N-Carbamoyl-L-aspartate (R01397, EC 2.1.3.2). Catalysed by aspartate carbamoyltransferase catalytic subunit: GOY12_03540.
3) N-Carbamoyl-L-aspartate <=> (S)-Dihydroorotate. (S)-Dihydroorotate + H2O <=> N-Carbamoyl-L-aspartate (R01993, EC 3.5.2.3). Catalysed by dihydroorotase: GOY12_00255.
4) (S)-Dihydroorotate <=> Orotate. (S)-Dihydroorotate + Quinone <=> Orotate + Hydroquinone (R01868, EC 1.3.5.2). Catalysed by dihydroorotate dehydrogenase: GOY12_00210.
5) Orotate + 5-Phospho-alpha-D-ribose 1-diphosphate <=> Orotidine 5'-phosphate. Orotidine 5'-phosphate + Diphosphate <=> Orotate + 5-Phospho-alpha-D-ribose 1-diphosphate (R01870, EC 2.4.2.10). Catalysed by orotate phosphoribosyltransferase: GOY12_01480.
6) Orotidine 5'-phosphate <=> UMP. Orotidine 5'-phosphate <=> UMP + CO2 (R00965, EC 4.1.1.23). Catalysed by orotidine-5'-phosphate decarboxylase: pyrF (GOY12_01690).

Reaction sequence 21 (genes listed for only part of it)
1) D-Glyceraldehyde 3-phosphate + Pyruvate <=> 1-Deoxy-D-xylulose 5-phosphate. Reaction R05636. No gene is listed for this step.
2) 1-Deoxy-D-xylulose 5-phosphate <=> 2-C-Methyl-D-erythritol 4-phosphate. 2-C-Methyl-D-erythritol 4-phosphate + NADP+ <=> 1-Deoxy-D-xylulose 5-phosphate + NADPH + H+ (R05688, EC 1.1.1.267). Catalysed by 1-deoxy-D-xylulose-5-phosphate reductoisomerase: GOY12_01860.
3) 2-C-Methyl-D-erythritol 4-phosphate <=> 4-(Cytidine 5'-diphospho)-2-C-methyl-D-erythritol. 2-C-Methyl-D-erythritol 4-phosphate + CTP <=> 4-(Cytidine 5'-diphospho)-2-C-methyl-D-erythritol + Diphosphate (R05633, EC 2.7.7.60). Catalysed by 2-C-methyl-D-erythritol 4-phosphate cytidylyltransferase / 2-C-methyl-D-erythritol 2,4-cyclodiphosphate synthase: ispD (GOY12_00150).
4) 4-(Cytidine 5'-diphospho)-2-C-methyl-D-erythritol <=> 2-Phospho-4-(cytidine 5'-diphospho)-2-C-methyl-D-erythritol. 4-(Cytidine 5'-diphospho)-2-C-methyl-D-erythritol + ATP <=> 2-Phospho-4-(cytidine 5'-diphospho)-2-C-methyl-D-erythritol + ADP (R05634, EC 2.7.1.148). Catalysed by 4-diphosphocytidyl-2-C-methyl-D-erythritol kinase: GOY12_01890.
5) 2-Phospho-4-(cytidine 5'-diphospho)-2-C-methyl-D-erythritol <=> 2-C-Methyl-D-erythritol 2,4-cyclodiphosphate. 2-Phospho-4-(cytidine 5'-diphospho)-2-C-methyl-D-erythritol <=> 2-C-Methyl-D-erythritol 2,4-cyclodiphosphate + CMP (R05637, EC 4.6.1.12). Catalysed by 2-C-methyl-D-erythritol 4-phosphate cytidylyltransferase / 2-C-methyl-D-erythritol 2,4-cyclodiphosphate synthase: ispD.
6) 2-C-Methyl-D-erythritol 2,4-cyclodiphosphate <=> 1-Hydroxy-2-methyl-2-butenyl 4-diphosphate. 2-C-Methyl-D-erythritol 2,4-cyclodiphosphate + 2 Reduced ferredoxin <=> 1-Hydroxy-2-methyl-2-butenyl 4-diphosphate + H2O + 2 Oxidized ferredoxin (R08689, EC 1.17.7.1). Catalysed by (E)-4-hydroxy-3-methylbut-2-enyl-diphosphate synthase: ispG (GOY12_01455). Alternatively: 1-Hydroxy-2-methyl-2-butenyl 4-diphosphate + H2O + Oxidized flavodoxin <=> 2-C-Methyl-D-erythritol 2,4-cyclodiphosphate + Reduced flavodoxin (R10859, EC 1.17.7.3). Catalysed by (E)-4-hydroxy-3-methylbut-2-enyl-diphosphate synthase: ispG.
7) 1-Hydroxy-2-methyl-2-butenyl 4-diphosphate <=> Isopentenyl diphosphate. Reaction R05884. No gene is listed for this step.
8) Isopentenyl diphosphate <=> Dimethylallyl diphosphate. Reaction R01123. No gene is listed for this step.

Reaction sequence 22 (genes listed for only part of it)
1) D-Fructose 6-phosphate <=> D-Glucosamine 6-phosphate. L-Glutamine + D-Fructose 6-phosphate <=> L-Glutamate + D-Glucosamine 6-phosphate (R00768, EC 2.6.1.16). Catalysed by glutamine---fructose-6-phosphate transaminase (isomerizing): glmS (GOY12_03490).
2) D-Glucosamine 6-phosphate <=> alpha-D-Glucosamine 1-phosphate. Reaction R02060. No gene is listed for this step.
3) alpha-D-Glucosamine 1-phosphate <=> N-Acetyl-alpha-D-glucosamine 1-phosphate. Acetyl-CoA + alpha-D-Glucosamine 1-phosphate <=> CoA + N-Acetyl-alpha-D-glucosamine 1-phosphate (R05332, EC 2.3.1.157). Catalysed by bifunctional UDP-N-acetylglucosamine pyrophosphorylase / glucosamine-1-phosphate N-acetyltransferase: GOY12_02900.
4) N-Acetyl-alpha-D-glucosamine 1-phosphate <=> UDP-N-acetyl-alpha-D-glucosamine. UTP + N-Acetyl-alpha-D-glucosamine 1-phosphate <=> Diphosphate + UDP-N-acetyl-alpha-D-glucosamine (R00416, EC 2.7.7.23). Catalysed by bifunctional UDP-N-acetylglucosamine pyrophosphorylase / glucosamine-1-phosphate N-acetyltransferase: GOY12_02900.
5) UDP-N-acetyl-alpha-D-glucosamine <=> UDP-N-acetyl-3-(1-carboxyvinyl)-D-glucosamine. Phosphoenolpyruvate + UDP-N-acetyl-alpha-D-glucosamine <=> UDP-N-acetyl-3-(1-carboxyvinyl)-D-glucosamine + Orthophosphate (R00660, EC 2.5.1.7). Catalysed by UDP-N-acetylglucosamine 1-carboxyvinyltransferase: murA (GOY12_03245).
6) UDP-N-acetyl-3-(1-carboxyvinyl)-D-glucosamine <=> UDP-N-acetylmuramate. UDP-N-acetylmuramate + NAD+ <=> UDP-N-acetyl-3-(1-carboxyvinyl)-D-glucosamine + NADH + H+ (R03191, EC 1.3.1.98). Catalysed by UDP-N-acetylmuramate dehydrogenase: murB (GOY12_01465). Alternatively: UDP-N-acetylmuramate + NADP+ <=> UDP-N-acetyl-3-(1-carboxyvinyl)-D-glucosamine + NADPH + H+ (R03192, EC 1.3.1.98). Catalysed by UDP-N-acetylmuramate dehydrogenase: murB.

Reaction sequence 23 (genes listed for only part of it)
1) Tetrahydrofolate <=> 5,10-Methylenetetrahydrofolate. 5,10-Methylenetetrahydrofolate + Glycine + H2O <=> Tetrahydrofolate + L-Serine (R00945, EC 2.1.2.1). Catalysed by glycine hydroxymethyltransferase: GOY12_00025.
2) 5,10-Methylenetetrahydrofolate <=> 5,10-Methenyltetrahydrofolate. 5,10-Methylenetetrahydrofolate + NADP+ <=> 5,10-Methenyltetrahydrofolate + NADPH (R01220, EC 1.5.1.5). Catalysed by methylenetetrahydrofolate dehydrogenase (NADP+) / methenyltetrahydrofolate cyclohydrolase: folD (GOY12_03215).
3) 5,10-Methenyltetrahydrofolate <=> 10-Formyltetrahydrofolate. 5,10-Methenyltetrahydrofolate + H2O <=> 10-Formyltetrahydrofolate + H+ (R01655, EC 3.5.4.9). Catalysed by methylenetetrahydrofolate dehydrogenase (NADP+) / methenyltetrahydrofolate cyclohydrolase: folD.
4) 10-Formyltetrahydrofolate <=> Tetrahydrofolate. Reaction R00943. No gene is listed for this step.

Reaction sequence 24 (genes listed for only part of it)
1) Acetyl-CoA <=> Malonyl-CoA. Reaction R00742. No gene is listed for this step.
2) Malonyl-CoA <=> Malonyl-[acyl-carrier protein]. Malonyl-CoA + Acyl-carrier protein <=> CoA + Malonyl-[acyl-carrier protein] (R01626, EC 2.3.1.39). Catalysed by [acyl-carrier-protein] S-malonyltransferase: fabD (GOY12_03560).
3) From the substrate of step 1: Acetyl-CoA <=> Acetyl-[acyl-carrier protein]. Reaction R01624. No gene is listed for this step.
4) Acetyl-[acyl-carrier protein] + Malonyl-[acyl-carrier protein] <=> Acetoacetyl-[acp]. Reaction R04355 (fabF), as in step 1 of reaction sequence 1.
* Alternative to steps 3-4: Acetyl-CoA + Malonyl-[acyl-carrier protein] <=> Acetoacetyl-[acp]. Acetyl-CoA + Malonyl-[acyl-carrier protein] <=> Acetoacetyl-[acp] + CoA + CO2 (R10707, EC 2.3.1.180). Catalysed by 3-oxoacyl-[acyl-carrier-protein] synthase III: fabH (GOY12_02545).

Further reactions
* Propanoyl-CoA <=> (S)-Methylmalonyl-CoA. ATP + Propanoyl-CoA + HCO3- <=> ADP + Orthophosphate + (S)-Methylmalonyl-CoA (R01859, EC 6.4.1.3). Catalysed by propionyl-CoA carboxylase alpha subunit: GOY12_00735; propionyl-CoA carboxylase beta subunit: GOY12_02960.
* L-Methionine <=> S-Adenosyl-L-methionine. Orthophosphate + Diphosphate + S-Adenosyl-L-methionine <=> ATP + L-Methionine + H2O (R00177, EC 2.5.1.6). Catalysed by S-adenosylmethionine synthetase: GOY12_01945.
* trans-Anhydromevalonate 5-phosphate <=> Isopentenyl phosphate. trans-Anhydromevalonate 5-phosphate <=> Isopentenyl phosphate + CO2 (R12895, EC 4.1.1.126). Catalysed by flavin prenyltransferase: GOY12_03210.
* 2-Phosphoglycolate <=> Glycolate. 2-Phosphoglycolate + H2O <=> Glycolate + Orthophosphate (R01334, EC 3.1.3.18). Catalysed by phosphoglycolate phosphatase: GOY12_00390.
* Glycine <=> Ammonia. Glycine + Tetrahydrofolate + NAD+ <=> 5,10-Methylenetetrahydrofolate + Ammonia + CO2 + NADH + H+ (R01221, EC 1.4.1.27). Catalysed by dihydrolipoyl dehydrogenase: lpdA.
* D-Ribulose 5-phosphate <=> L-3,4-Dihydroxybutan-2-one 4-phosphate. D-Ribulose 5-phosphate <=> L-3,4-Dihydroxybutan-2-one 4-phosphate + Formate (R07281, EC 4.1.99.12). Catalysed by 3,4-dihydroxy 2-butanone 4-phosphate synthase: ribB (GOY12_01800).
* 5-Amino-6-(1-D-ribitylamino)uracil + L-3,4-Dihydroxybutan-2-one 4-phosphate <=> 6,7-Dimethyl-8-(D-ribityl)lumazine. 5-Amino-6-(1-D-ribitylamino)uracil + L-3,4-Dihydroxybutan-2-one 4-phosphate <=> 6,7-Dimethyl-8-(D-ribityl)lumazine + 2 H2O + Orthophosphate (R04457, EC 2.5.1.78). Catalysed by 6,7-dimethyl-8-ribityllumazine synthase: GOY12_02235.
* Riboflavin <=> FMN. ATP + Riboflavin <=> ADP + FMN (R00549, EC 2.7.1.26). Catalysed by riboflavin kinase / FMN adenylyltransferase: ribF (GOY12_00085).
* FMN <=> FAD. ATP + FMN <=> Diphosphate + FAD (R00161, EC 2.7.7.2). Catalysed by riboflavin kinase / FMN adenylyltransferase: ribF.
* Demethylmenaquinol <=> Menaquinol. Demethylmenaquinol + S-Adenosyl-L-methionine <=> Menaquinol + S-Adenosyl-L-homocysteine (R09736, EC 2.1.1.163). Catalysed by demethylmenaquinone methyltransferase / 2-methoxy-6-polyprenyl-1,4-benzoquinol methylase: ubiE.
* Coproporphyrin III <=> Fe-coproporphyrin III. Fe-coproporphyrin III + 2 H+ <=> Coproporphyrin III + Fe2+ (R11329, EC 4.99.1.9). Catalysed by protoporphyrin/coproporphyrin ferrochelatase: hemH.
* (Z)-But-2-ene-1,2,3-tricarboxylate <=> (2S,3R)-3-Hydroxybutane-1,2,3-tricarboxylate. (2S,3R)-3-Hydroxybutane-1,2,3-tricarboxylate <=> (Z)-But-2-ene-1,2,3-tricarboxylate + H2O (R04425, EC 4.2.1.99). Catalysed by aconitate hydratase A / 2-methylisocitrate dehydratase: acnA.
* D-Mannose 6-phosphate <=> D-Mannose 1-phosphate (R01818, EC 5.4.2.8). Catalysed by phosphomannomutase: GOY12_01205.
* Oxaloacetate <=> L-Aspartate. L-Aspartate + 2-Oxoglutarate <=> Oxaloacetate + L-Glutamate (R00355, EC 2.6.1.1). Catalysed by aspartate aminotransferase: GOY12_00015.
* Glycine <=> 5-Aminolevulinate. Succinyl-CoA + Glycine <=> 5-Aminolevulinate + CoA + CO2 (R00830, EC 2.3.1.37). Catalysed by 5-aminolevulinate synthase: hemA (GOY12_00375).
* N-Acetyl-L-glutamate <=> N-Acetyl-L-glutamate 5-phosphate. ATP + N-Acetyl-L-glutamate <=> ADP + N-Acetyl-L-glutamate 5-phosphate (R02649, EC 2.7.2.8). Catalysed by acetylglutamate kinase: argB (GOY12_00295).
* N-Acetyl-L-glutamate 5-semialdehyde <=> N-Acetylornithine. N-Acetylornithine + 2-Oxoglutarate <=> N-Acetyl-L-glutamate 5-semialdehyde + L-Glutamate (R02283, EC 2.6.1.11). Catalysed by acetylornithine/N-succinyldiaminopimelate aminotransferase: GOY12_03195.
* Anthraniloyl-CoA <=> 2-Methylquinolin-4-ol. Anthraniloyl-CoA + 2 Malonyl-CoA <=> 2-Methylquinolin-4-ol + 3 CO2 + 3 CoA (R12049, EC 2.3.1.-). Catalysed by acyl carrier protein: acpP (GOY12_00180).
* 3-Amino-2-oxopropyl phosphate <=> Pyridoxine phosphate. 3-Amino-2-oxopropyl phosphate + 1-Deoxy-D-xylulose 5-phosphate <=> Pyridoxine phosphate + Orthophosphate + 2 H2O (R05838, EC 2.6.99.2). Catalysed by pyridoxine 5-phosphate synthase: GOY12_00915.
* Pyridoxine phosphate <=> Pyridoxal phosphate. Pyridoxine phosphate + Oxygen <=> Hydrogen peroxide + Pyridoxal phosphate (R00278, EC 1.4.3.5). Catalysed by pyridoxamine 5'-phosphate oxidase: pdxH (GOY12_02940).
* IMP <=> Inosine. IMP + H2O <=> Inosine + Orthophosphate (R01126, EC 3.1.3.5). Catalysed by 5'/3'-nucleotidase: surE (GOY12_01360).
* AMP <=> Adenosine. AMP + H2O <=> Adenosine + Orthophosphate (R00183, EC 3.1.3.5). Catalysed by 5'/3'-nucleotidase: surE.
* Ammonia <=> L-Glutamine. ATP + L-Glutamate + Ammonia <=> ADP + Orthophosphate + L-Glutamine (R00253, EC 6.3.1.2). Catalysed by glutamine synthetase: GOY12_01330.
* (2R)-3-Sulfolactate <=> 3-Sulfopyruvate. (2R)-3-Sulfolactate + NAD+ <=> 3-Sulfopyruvate + NADH + H+ (R07136, EC 1.1.1.37). Catalysed by malate dehydrogenase: mdh.

Name of this pathway: Metabolic pathways - Wolbachia endosymbiont of Dirofilaria (Dirofilaria) immitis
KEGG pathway wef01100
